Path2Models BMID000000140316: Lysine degradation
Organism: Bartonella bacilliformis (strain ATCC 35685 / KC583)
6 reactions and 6 genes.
The model assigns no subsystems; reactions are grouped by the KEGG pathway of their KEGG reaction, so a group may be only a fragment of its pathway. Arrows are two-way because the pipeline did not curate directions.

- H2O + L-saccharopine + NAD(+) <=> H(+) + NADH(2-) + 2-oxoglutarate + L-lysinium(1+) in the intracellular. N6-(L-1,3-Dicarboxypropyl)-L-lysine:NAD+ oxidoreductase (L-lysine-forming) (EC 1.5.1.7), encoded by BARBAKC583_RS00150 [BARBAKC583_0028] or MetaCyc_GHRY_28_MONOMER. KEGG R00715.
- H2O + L-saccharopine + NADP(+) <=> H(+) + 2-oxoglutarate + NADPH + L-lysinium(1+) in the intracellular. N6-(L-1,3-Dicarboxypropyl)-L-lysine:NADP+ oxidoreductase (L-lysine-forming) (EC 1.5.1.7, 1.5.1.8), encoded by BARBAKC583_RS00150 [BARBAKC583_0028]. KEGG R00716.
- H2O + NAD(+) + 4-trimethylammoniobutanal <=> 2 H(+) + NADH(2-) + 4-(trimethylammonio)butanoate in the intracellular. 4-Trimethylammoniobutanal:NAD+ 1-oxidoreductase (EC 1.2.1.3, 1.2.1.47), encoded by BARBAKC583_RS01400 [BARBAKC583_0289]. KEGG R03283.
- 2 H2O + Protein N6,N6,N6-trimethyl-L-lysine <=> N(6),N(6),N(6)-trimethyl-L-lysine + 2 protein polypeptide chain in the intracellular. R04313 (EC 3.4.-.-), encoded by BARBAKC583_RS05945 [BARBAKC583_1220]. KEGG R04313.
- 2 H(+) + 2-oxoadipate(2-) + Enzyme N6-(lipoyl)lysine <=> CO(2) + [Dihydrolipoyllysine-residue succinyltransferase] S-glutaryldihydrolipoyllysine in the intracellular. 2-Oxoadipate:lipoamde 2-oxidoreductase(decarboxylating and acceptor-succinylating) (EC 1.2.4.2), encoded by BARBAKC583_RS00135 [BARBAKC583_0025]. KEGG R01940.
- dihydrolipoylprotein + glutaryl-CoA(5-) <=> CoA + [Dihydrolipoyllysine-residue succinyltransferase] S-glutaryldihydrolipoyllysine in the intracellular. Glutaryl-CoA:dihydrolipoamide S-succinyltransferase (EC 2.3.1.61), encoded by odhB [BARBAKC583_0026]. KEGG R02571.

Genes: BARBAKC583_RS00150, MetaCyc_GHRY_28_MONOMER, BARBAKC583_RS05945, BARBAKC583_RS00135, BARBAKC583_RS01400, odhB